Starch and sucrose metabolism - Streptomyces sp. ID38640
KEGG pathway stid00500
Organism: Streptomyces sp. ID38640 (Prokaryotes > Bacteria > Actinomycetota > Streptomyces)
Genes are placed on KEGG's reference pathway by orthology. The organism may not use every step.
Only part of this genome's gene assignments is listed here.
Class: Metabolism > Carbohydrate metabolism

[Trehalose biosynthesis, D-glucose-1P => trehalose (module M00565, partly present)]
(1) D-Glucose 1-phosphate => ADP-glucose. Reaction R00948.
(2) ADP-glucose => Amylose. Reaction R02421.
(3) Amylose <=> Starch (R02110, EC 2.4.1.18). Catalysed by 1,4-alpha-glucan branching enzyme: glgB (G7Z12_11070).
(4) Starch => Maltodextrin. Starch + n H2O <=> (n+1) Maltodextrin (R11261, EC 3.2.1.68). Catalysed by isoamylase: glgX (G7Z12_08200), glgX (G7Z12_11020).
(5) Maltodextrin <=> 1-alpha-D-[(1->4)-alpha-D-Glucosyl](n-1)-alpha-D-glucopyranoside (R01824, EC 5.4.99.15). Catalysed by (1->4)-alpha-D-glucan 1-alpha-D-glucosylmutase: treY (G7Z12_08210).
(6) 1-alpha-D-[(1->4)-alpha-D-Glucosyl](n-1)-alpha-D-glucopyranoside => alpha,alpha-Trehalose. 1-alpha-D-[(1->4)-alpha-D-Glucosyl](n-1)-alpha-D-glucopyranoside + H2O <=> alpha,alpha-Trehalose + Maltodextrin (R11256, EC 3.2.1.141). Catalysed by maltooligosyltrehalose trehalohydrolase: treZ (G7Z12_08235).

[Further reactions]
- D-Glucose 1-phosphate => UDP-glucose. UTP + D-Glucose 1-phosphate <=> Diphosphate + UDP-glucose (R00289, EC 2.7.7.9). Catalysed by UTP--glucose-1-phosphate uridylyltransferase: galU (G7Z12_21990).
- Starch => D-Glucose 1-phosphate. Starch + Orthophosphate <=> Amylose + D-Glucose 1-phosphate (R02111, EC 2.4.1.1). Catalysed by 4-alpha-glucanotransferase: malQ (G7Z12_24595).
- D-Glucose 6-phosphate <=> D-Fructose 6-phosphate (R00771, EC 5.3.1.9). Catalysed by glucose-6-phosphate isomerase: pgi (G7Z12_28285).
- alpha,alpha'-Trehalose 6-phosphate => alpha,alpha-Trehalose. alpha,alpha'-Trehalose 6-phosphate + H2O <=> alpha,alpha-Trehalose + Orthophosphate (R02778, EC 3.1.3.12). Catalysed by trehalose 6-phosphate phosphatase: otsB (G7Z12_14900).
- Cellobiose => D-Glucose. Cellobiose + H2O <=> 2 D-Glucose (R00306, EC 3.2.1.21). Catalysed by beta-glucosidase: G7Z12_03455, G7Z12_25175.
- 6-Phospho-beta-D-glucosyl-(1,4)-D-glucose => D-Glucose 6-phosphate + D-Glucose. 6-Phospho-beta-D-glucosyl-(1,4)-D-glucose + H2O <=> D-Glucose + D-Glucose 6-phosphate (R00839, EC 3.2.1.86). Catalysed by 6-phospho-beta-glucosidase: G7Z12_24565.
- Cellulose => Cellodextrin. Cellulose + H2O <=> Cellulose + Cellodextrin (R11307, EC 3.2.1.4). Catalysed by endoglucanase: G7Z12_23815.
- Cellodextrin => Cellobiose + D-Glucose. Cellodextrin + (n-2) H2O <=> (n-2) D-Glucose + Cellobiose (R02887, EC 3.2.1.21). Catalysed by beta-glucosidase: G7Z12_03455, G7Z12_25175.
- Cellodextrin <=> Cellobiose (R11308, EC 3.2.1.4). Catalysed by endoglucanase: G7Z12_23815.
- Starch <=> Dextrin + Maltose (R02112, EC 3.2.1.1). Catalysed by alpha-amylase: G7Z12_04630; maltose alpha-D-glucosyltransferase / alpha-amylase: treS (G7Z12_11060).
- Maltose => D-Glucose. Maltose + H2O <=> 2 D-Glucose (R00028, EC 3.2.1.20). Catalysed by alpha-glucosidase: G7Z12_07940.
- Maltose <=> alpha,alpha-Trehalose (R01557, EC 5.4.99.16). Catalysed by maltose alpha-D-glucosyltransferase / alpha-amylase: treS.
- Maltose => D-Glucose + Amylose. Amylose + n D-Glucose <=> n Maltose (R05196, EC 2.4.1.25). Catalysed by 4-alpha-glucanotransferase: malQ.
- Maltodextrin => Maltose. Maltodextrin + H2O <=> Maltose (R11262, EC 3.2.1.1). Catalysed by alpha-amylase: G7Z12_04630; maltose alpha-D-glucosyltransferase / alpha-amylase: treS.
- Sucrose => D-Glucose + D-Fructose. Sucrose + H2O <=> D-Fructose + D-Glucose (R00801, EC 3.2.1.20). Catalysed by alpha-glucosidase: G7Z12_07940.
- beta-D-Glucoside => D-Glucose. beta-D-Glucoside + H2O <=> D-Glucose + ROH (R03527, EC 3.2.1.21). Catalysed by beta-glucosidase: G7Z12_03455, G7Z12_25175.
